biotin biosynthesis I in Agathobacter rectalis
Subsystem of 39491.0 (lanl/friendlyNets), a genome-scale metabolic model of Agathobacter rectalis. It holds 10 reactions and 4 genes.
The model file names no subsystems; reactions are grouped by the subsystem or pathway that their identifiers have in BiGG, VMH, KEGG or MetaCyc, so a group may be only a fragment of its pathway.

- Dethiobiotin + 2 S-Adenosyl-L-methionine + L-Cysteine → L-Alanine + 2 L-Methionine + BIOT + 2 5'-Deoxyadenosine in the cytosol. biotin synthase (EC 2.8.1.6), encoded by UTB42107.1.
- S-Adenosyl-L-methionine + Malonyl-acyl-carrierprotein- → S-Adenosyl-homocysteine + Malonyl-acp-methyl-ester in the cytosol. rxn41452_c0 (EC 2.1.1.197), no gene assigned.
- Malonyl-acp-methyl-ester + Malonyl-acyl-carrierprotein- ⇌ CO2 + ACP + 3-Ketoglutaryl-ACP-methyl-ester in the cytosol. 3-oxo-glutaryl-[acp] methyl ester synthase, encoded by UTB42918.1.
- 3-Ketoglutaryl-ACP-methyl-ester + NADPH + H+ ⇌ 3-Hydroxyglutaryl-ACP-methyl-ester + NADP in the cytosol. 3-oxo-glutaryl-[acp] methyl ester reductase (EC 1.1.1.100), encoded by UTB42917.1.
- 3-Hydroxyglutaryl-ACP-methyl-ester → Enoylglutaryl-ACP-methyl-esters + H2O in the cytosol. RXN-11477 (EC 4.2.1.59), encoded by UTB42919.1.
- NADPH + H+ + Enoylglutaryl-ACP-methyl-esters → Glutaryl-ACP-methyl-esters + NADP in the cytosol. RXN-11478 (EC 1.3.1.10), no gene assigned.
- Malonyl-acyl-carrierprotein- + Glutaryl-ACP-methyl-esters → CO2 + ACP + 3-Ketopimeloyl-ACP-methyl-esters in the cytosol. RXN-11479 (EC 2.3.1.41), no gene assigned.
- 3-Ketopimeloyl-ACP-methyl-esters + NADPH + H+ ⇌ NADP + 3-hydroxypimeloyl-ACP-methyl-esters in the cytosol. 3-oxo-pimeloyl-[acp] methyl ester reductase (EC 1.1.1.100), encoded by UTB42917.1.
- 3-hydroxypimeloyl-ACP-methyl-esters → Enoylpimeloyl-ACP-methyl-esters + H2O in the cytosol. RXN-11481 (EC 4.2.1.59), encoded by UTB42919.1.
- NADPH + H+ + Enoylpimeloyl-ACP-methyl-esters → NADP + O-[S-(6-methoxycarbonylhexanoyl)pantetheine-4'-phosphoryl]-L-serine(1-) residue in the cytosol. RXN-11482 (EC 1.3.1.10), no gene assigned.